A KEGG organism pathway
Organism: Brachybacterium sp. NBEC-018 (Prokaryotes > Bacteria > Actinomycetota > Brachybacterium)
Genes are placed on KEGG's reference pathway by orthology. The organism may not use every step.
Only part of this genome's gene assignments is listed here.

## Reaction sequence 1 (genes listed for only part of it)
(1) 5-Phospho-alpha-D-ribose 1-diphosphate <=> 1-(5-Phospho-D-ribosyl)-ATP. 1-(5-Phospho-D-ribosyl)-ATP + Diphosphate <=> ATP + 5-Phospho-alpha-D-ribose 1-diphosphate (R01071, EC 2.4.2.17). Catalysed by ATP phosphoribosyltransferase: hisG (NLU66_11860).
(2) 1-(5-Phospho-D-ribosyl)-ATP => Phosphoribosyl-AMP. Reaction R04035.
(3) Phosphoribosyl-AMP => 5-(5-Phospho-D-ribosylaminoformimino)-1-(5-phosphoribosyl)-imidazole-4-carboxamide. Phosphoribosyl-AMP + H2O <=> 5-(5-Phospho-D-ribosylaminoformimino)-1-(5-phosphoribosyl)-imidazole-4-carboxamide (R04037, EC 3.5.4.19). Catalysed by phosphoribosyl-AMP cyclohydrolase: hisI (NLU66_12560).
(4) 5-(5-Phospho-D-ribosylaminoformimino)-1-(5-phosphoribosyl)-imidazole-4-carboxamide <=> N-(5'-Phospho-D-1'-ribulosylformimino)-5-amino-1-(5''-phospho-D-ribosyl)-4-imidazolecarboxamide (R04640, EC 5.3.1.16). Catalysed by phosphoribosyl isomerase A: priA (NLU66_08645).
(5) N-(5'-Phospho-D-1'-ribulosylformimino)-5-amino-1-(5''-phospho-D-ribosyl)-4-imidazolecarboxamide => D-erythro-1-(Imidazol-4-yl)glycerol 3-phosphate. N-(5'-Phospho-D-1'-ribulosylformimino)-5-amino-1-(5''-phospho-D-ribosyl)-4-imidazolecarboxamide + L-Glutamine <=> D-erythro-1-(Imidazol-4-yl)glycerol 3-phosphate + 1-(5'-Phosphoribosyl)-5-amino-4-imidazolecarboxamide + L-Glutamate (R04558, EC 4.3.2.10). Catalysed by imidazole glycerol-phosphate synthase subunit HisF: hisF (NLU66_12805); imidazole glycerol-phosphate synthase subunit HisH: hisH (NLU66_08635).
(6) D-erythro-1-(Imidazol-4-yl)glycerol 3-phosphate => 3-(Imidazol-4-yl)-2-oxopropyl phosphate. D-erythro-1-(Imidazol-4-yl)glycerol 3-phosphate <=> 3-(Imidazol-4-yl)-2-oxopropyl phosphate + H2O (R03457, EC 4.2.1.19). Catalysed by imidazoleglycerol-phosphate dehydratase: hisB (NLU66_08625).
(7) 3-(Imidazol-4-yl)-2-oxopropyl phosphate <=> L-Histidinol phosphate. Reaction R03243.
(8) L-Histidinol phosphate => L-Histidinol. L-Histidinol phosphate + H2O <=> L-Histidinol + Orthophosphate (R03013, EC 3.1.3.15). Catalysed by histidinol-phosphatase (PHP family): NLU66_04485; histidinol-phosphatase: hisN (NLU66_09830).
(9) L-Histidinol => L-Histidinal. L-Histidinol + NAD+ <=> L-Histidinal + NADH + H+ (R03012, EC 1.1.1.23). Catalysed by histidinol dehydrogenase: hisD (NLU66_08585).
(10) L-Histidinal => L-Histidine. L-Histidinal + H2O + NAD+ <=> L-Histidine + NADH + H+ (R01163, EC 1.1.1.23). Catalysed by histidinol dehydrogenase: hisD.

## Further reactions
- L-Histidine => Urocanate. L-Histidine <=> Urocanate + Ammonia (R01168, EC 4.3.1.3). Catalysed by histidine ammonia-lyase: hutH (NLU66_15590).
- 4-Imidazolone-5-propanoate => N-Formimino-L-glutamate. 4-Imidazolone-5-propanoate + H2O <=> N-Formimino-L-glutamate (R02288, EC 3.5.2.7). Catalysed by imidazolonepropionase: hutI (NLU66_15595).
- Imidazole-4-acetaldehyde => Imidazole-4-acetate. Imidazole-4-acetaldehyde + NAD+ + H2O <=> Imidazole-4-acetate + NADH + H+ (R04065, EC 1.2.1.3). Catalysed by aldehyde dehydrogenase (NAD+): NLU66_04445.

This pathway is Histidine metabolism - Brachybacterium sp. NBEC-018.
KEGG pathway brha00340
Class: Metabolism > Amino acid metabolism

## Modules complete in this genome
- Histidine biosynthesis, PRPP => histidine (M00026)
